Glutathione metabolism in Escherichia coli P0302308 11
Subsystem of AGORA2 Escherichia coli P0302308 11, a genome-scale metabolic model of Escherichia coli P0302308 11, version 2.01. It holds 8 reactions and 13 genes.

- L-3-Cyanoalanine + L-glutamate + H+ ⇌ gamma-Glutamyl-beta-cyanoalanine + H2O in the cytosol. (5-Glutamyl)-peptide:amino-acid 5-glutamyltransferase (EC 2.3.2.2), encoded by ECP030230811_RS19280.
- L-3-Cyanoalanine + L-glutamate + 2 H+ → gamma-Glutamyl-3-aminopropiononitrile + CO2 + H2O in the cytosol. (5-Glutamyl)-peptide:amino-acid 5-glutamyltransferase (EC 2.3.2.2), encoded by ECP030230811_RS19280.
- L-cysteinylglycine + H2O → L-cysteine + Glycine in the cytosol. Alanyl Aminopeptidase (Cys-Gly) (EC 3.4.11.1, 3.4.11.2, 3.4.11.23, 3.4.13.-, 3.4.13.18), encoded by ECP030230811_RS00910 or ECP030230811_RS23900 or ECP030230811_RS13615 or ECP030230811_RS05920 or ECP030230811_RS01415 or ECP030230811_RS04780 or ECP030230811_RS14290 or (ECP030230811_RS04780 or ECP030230811_RS24345).
- ATP + L-cysteine + L-glutamate → ADP + gamma-L-Glutamyl-L-cysteine + H+ + phosphate in the cytosol. Gamma-Glutamylcysteine Synthetase (EC 6.3.2.2), encoded by ECP030230811_RS15085.
- ATP + gamma-L-Glutamyl-L-cysteine + Glycine → ADP + Reduced glutathione + H+ + phosphate in the cytosol. Glutathione Synthetase (EC 6.3.2.3), encoded by ECP030230811_RS16580.
- 2 Reduced glutathione + Hydrogen peroxide → Oxidized glutathione + 2 H2O in the cytosol. Glutathione Peroxidase (EC 1.11.1.9), encoded by ECP030230811_RS10165.
- 2 Reduced glutathione + NADP+ ⇌ Oxidized glutathione + H+ + NADPH in the cytosol. glutathione disulfide reductase (EC 1.8.1.7), encoded by ECP030230811_RS19700.
- L-cysteinylglycine + L-glutamate → Reduced glutathione + H2O in the cytosol. Gamma-glutamyltransferase (EC 2.3.2.2), encoded by ECP030230811_RS19280.

Genes: ECP030230811_RS19280, ECP030230811_RS00910, ECP030230811_RS23900, ECP030230811_RS13615, ECP030230811_RS05920, ECP030230811_RS01415, ECP030230811_RS04780, ECP030230811_RS14290, ECP030230811_RS24345, ECP030230811_RS15085, ECP030230811_RS10165, ECP030230811_RS19700, ECP030230811_RS16580